AGORA 1.03 Corynebacterium ulcerans 809: Methionine and cysteine metabolism
Organism: Corynebacterium ulcerans 809
14 reactions and 15 genes.

reaction | equation | compartment | EC | gene rule | PMID
AHC: Adenosylhomocysteinase | S-Adenosyl-L-homocysteine + H2O <=> Adenosine + L-homocysteine | cytosol | - | g.3796.peg.1412 | -
AHSERL3: O-Acetyl-L-homoserine acetate-lyase | O-Acetyl-L-homoserine + Reduced thioredoxin + thiosulfate(2-) <=> acetate + H+ + L-homocysteine + Sulfite + Oxidized thioredoxin | cytosol | - | 945711.3.peg.526 | -
CYSS3r: cysteine synthase (Thiosulfate) | O-Acetyl-L-serine + Reduced thioredoxin + thiosulfate(2-) <=> acetate + L-cysteine + H+ + Sulfite + Oxidized thioredoxin | cytosol | - | 945711.3.peg.1851 or 945711.3.peg.689 | -
METS: Methionine Synthase | 5-Methyltetrahydrofolate + L-homocysteine => H+ + L-methionine + 5,6,7,8-Tetrahydrofolate | cytosol | 2.1.1.13 | 945711.3.peg.1154 | -
METAT: Methionine Adenosyltransferase | ATP + H2O + L-methionine => S-Adenosyl-L-methionine + phosphate + Diphosphate | cytosol | 2.5.1.6 | g.3796.peg.981 | -
HSERTA: homoserine O-trans-acetylase | Acetyl-CoA + L-homoserine <=> O-Acetyl-L-homoserine + CoA | cytosol | 2.3.1.31 | 945711.3.peg.519 | -
AHSERL2: O-acetylhomoserine (thiol)-lyase | O-Acetyl-L-homoserine + Hydrogen sulfide => acetate + H+ + L-homocysteine | cytosol | 2.5.1.49 | 945711.3.peg.526 | -
MCLOR: 3-Mercaptolactate:NAD+ Oxidoreductase | 3-Mercaptolactate + NAD+ <=> H+ + 3-mercaptopyruvate + NADH | cytosol | - | g.3796.peg.1778 or g.3796.peg.1709 | -
MCPST: 3-Mercaptopyruvate Sulfurtransferase | hydrogen cyanide + 3-mercaptopyruvate => H+ + pyruvate + thiocyanate | cytosol | 2.8.1.2 | g.3796.peg.2199 or g.3796.peg.286 | -
RHCCE: S-ribosylhomocysteine cleavage enzyme | S-Ribosyl-L-homocysteine => 4,5-dihydroxy-2,3-pentanedione + L-homocysteine | cytosol | 4.4.1.21 | - | -
SERATi: Serine acetyltransferase (EC 2.3.1.30) | Acetyl-CoA + L-serine => O-Acetyl-L-serine + CoA | cytosol | - | 945711.3.peg.1852 | -
CYSS: cysteine synthase | O-Acetyl-L-serine + Hydrogen sulfide => acetate + L-cysteine + H+ | cytosol | 2.5.1.47, 2.5.1.65 | 945711.3.peg.1851 or 945711.3.peg.689 | -
SHSL2: O-succinylhomoserine lyase (H2S), irreversible | Hydrogen sulfide + O-Succinyl-L-homoserine => H+ + L-homocysteine + Succinate | cytosol | 2.5.1.-, 2.5.1.48 | g.3796.peg.1161 | -
r0060: L-Serine Ammonia-Lyase Ec:4.3.1.17 | L-serine => Ammonium + pyruvate | cytosol | - | g.3796.peg.1731 or g.3796.peg.501 | -